AGORA 1.03 Roseburia hominis A2-183: Glyoxylate and dicarboxylate metabolism
Organism: Roseburia hominis A2-183
3 reactions and 5 genes.

reaction | equation | compartment | EC | gene rule | PMID
lacaldehyde reductase (S-propane-1,2-diol forming) | H+ + (S)-lactaldehyde + NADH ⇌ (S)-propane-1,2-diol + NAD+ | cytosol | 1.1.1.77 | g.26995.CDS.945 | -
Phosphoglycolate Phosphatase | 2-phosphonatoglycolate(3-) + H2O → glycolate + phosphate | cytosol | 3.1.3.18 | g.26995.CDS.1968 or g.26995.CDS.2546 | -
L(+)-tartrate dehydratase | L-tartrate → H2O + Oxaloacetate | cytosol | 4.2.1.32 | g.26995.CDS.192 or g.26995.CDS.326 | -

Genes: g.26995.CDS.945, g.26995.CDS.1968, g.26995.CDS.2546, g.26995.CDS.192, g.26995.CDS.326